47678.1147 (emmamglass/PATHGENN): Drug metabolism - cytochrome P450
Organism: Bacteroides caccae
3 reactions and 1 gene.
The model file names no subsystems; reactions are grouped by the subsystem or pathway that their identifiers have in BiGG, VMH, KEGG or MetaCyc, so a group may be only a fragment of its pathway.
Gene identifiers with a prefix, such as bfr:BF1290, appear to be sequence matches in KEGG and can belong to other species.

1. 2-phenyl-1,3-propanediol monocarbamate:NAD+ oxidoreductase (rxn11834_c), EC 1.1.1.1
   2-Phenyl-1,3-propanediol monocarbamate + NAD <-> 3-Carbamoyl-2-phenylpropionaldehyde + NADH + H+  (cytosol)
   Genes: bfr:BF1290

2. 4-hydroxy-5-phenyltetrahydro-1,3-oxazin-2-one:NAD+ oxidoreductase (rxn11838_c), EC 1.1.1.1
   4-Hydroxy-5-phenyltetrahydro-1,3-oxazin-2-one + NAD -> 5-Phenyl-1,3-oxazinane-2,4-dione + NADH + H+  (cytosol)
   Genes: bfr:BF1290

3. alcophosphamide:NAD+ oxidoreductase (rxn11809_c), EC 1.1.1.1
   Aldophosphamide + NADH + H+ <-> Alcophosphamide + NAD  (cytosol)
   Genes: bfr:BF1290